N-Glycan biosynthesis in Yarrowia lipolytica
Subsystem of v4.1.2 (Halion1/dFBA-Y.lipo), a genome-scale metabolic model of Yarrowia lipolytica. It holds 3 reactions and 3 genes.

1. beta-1,4 mannosyltransferase, EC 2.4.1.142
   GDP-alpha-D-mannose + N,N'-diacetylchitobiosyldiphosphodolichol -> beta-D-mannosyldiacetylchitobiosyldiphosphodolichol + GDP  (cytoplasm)
   Genes: YALI0E34133g
   Evidence: PMID 6368538
   Note: Reaction included due to orthology with S. cerevisiae gene, added by getModelFromHomology

2. dolichol kinase, EC 2.7.1.108
   CTP + dolichol -> CDP + dolichyl phosphate + H+  (cytoplasm)
   Genes: YALI0E18942g
   Note: Reaction included due to orthology with S. cerevisiae gene, added by getModelFromHomology

3. dolichyl-phosphate D-mannosyltransferase, EC 2.4.1.83
   dolichyl phosphate [cytoplasm] + GDP-alpha-D-mannose [cytoplasm] -> dolichyl D-mannosyl phosphate [endoplasmic reticulum] + GDP [cytoplasm]
   Genes: YALI0D06281g
   Note: Reaction included due to orthology with S. cerevisiae gene